Pathway: Biosynthesis of various alkaloids - Xanthomonas campestris pv. campestris B100
KEGG pathway xca00996
Organism: Xanthomonas campestris pv. campestris B100 (Prokaryotes > Bacteria > other Gammaproteobacteria > Xanthomonas)
The steps and any description are KEGG's general ones. This genome's genes are matched to them by orthology.
Class: Metabolism > Biosynthesis of other secondary metabolites

Reactions
Feruloyl-CoA => 4-Hydroxy-3-methoxyphenyl-beta-hydroxypropanoyl-CoA. Feruloyl-CoA + H2O <=> 4-Hydroxy-3-methoxyphenyl-beta-hydroxypropanoyl-CoA (R05772, EC 4.1.2.61). Catalysed by feruloyl-CoA hydratase/lyase: ech4 (xcc-b100_3542).
4-Hydroxy-3-methoxyphenyl-beta-hydroxypropanoyl-CoA <=> 4-Hydroxy-3-methoxy-benzaldehyde + Acetyl-CoA (R05773, EC 4.1.2.61). Catalysed by feruloyl-CoA hydratase/lyase: ech4.
